pyrimidine deoxyribonucleotides de novo biosynthesis IV in Streptococcus equinus
Subsystem of Generated by homology with MetaCyc database (JunGeng/Microbiota-D3), a genome-scale metabolic model of Streptococcus equinus. It holds 4 reactions and 3 genes.

- ATP + dCDP → ADP + dCTP in the system. dCDP kinase (EC 2.7.4.6), encoded by ndk [WP_004232469.1].
- dUMP + (-)CH2H4folate → DIHYDROFOLATE-GLU-N + dTMP in the system. dTMP synthase;thymidylate synthase;5,10-methylenetetrahydrofolate:dUMP C-methyltransferase (EC 2.1.1.45), encoded by ACN0NP_RS00555 [WP_021142433.1].
- ATP + dTMP → ADP + dTDP in the system. thymidylate kinase;dTMP kinase (EC 2.7.4.12, 2.7.4.13, 2.7.4.9), encoded by WP_045797649.1.
- ATP + dTDP → ADP + dTTP in the system. dTDP kinase (EC 2.7.4.6), encoded by ndk [WP_004232469.1].